Cardiolipin Biosynthesis CL(i-13:0/18:2(9Z,11Z)/i-14:0/i-21:0) (SMP0055097, PW056005)

Organism: Homo sapiens
Category: Disease

Summary
Cardiolipin (CL) is an important component of the inner mitochondrial membrane where it constitutes about 20% of the total lipid composition. It is essential for the optimal function of numerous enzymes that are involved in mitochondrial energy metabolism. (Wikipedia) Cardiolipin biosynthesis occurs mainly in the mitochondria, but there also exists an alternative synthesis route for CDP-diacylglycerol that takes place in the endoplasmic reticulum. This second route may supplement this pathway. All membrane-localized enzymes are coloured dark green in the image. First, dihydroxyacetone phosphate (or glycerone phosphate) from glycolysis is used by the cytosolic enzyme glycerol-3-phosphate dehydrogenase [NAD(+)] to synthesize sn-glycerol 3-phosphate. Second, the mitochondrial outer membrane enzyme glycerol-3-phosphate acyltransferase esterifies an acyl-group to the sn-1 position of sn-glycerol 3-phosphate to form 1-acyl-sn-glycerol 3-phosphate (lysophosphatidic acid or LPA). Third, the enzyme 1-acyl-sn-glycerol-3-phosphate acyltransferase converts LPA into phosphatidic acid (PA or 1,2-diacyl-sn-glycerol 3-phosphate) by esterifying an acyl-group to the sn-2 position of the glycerol backbone. PA is then transferred to the inner mitochondrial membrane to continue cardiolipin synthesis. Fourth, magnesium-dependent phosphatidate cytidylyltransferase catalyzes the conversion of PA into CDP-diacylglycerol. Fifth, CDP-diacylglycerol--glycerol-3-phosphate 3-phosphatidyltransferase synthesizes phosphatidylglycerophosphate (PGP). Sixth, phosphatidylglycerophosphatase and protein-tyrosine phosphatase dephosphorylates PGP to form phosphatidylglycerol (PG). Last, cardiolipin synthase catalyzes the synthesis of cardiolipin by transferring a phosphatidyl group from a second CDP-diacylglycerol to PG. It requires a divalent metal cation cofactor. Newly synthesized cardiolipins undergo remodeling, a process carried out by the enzyme tafazzin. A mutated tafazzin gene disrupts this post-synthetic remodeling and causes Barth syndrome (BTHS), an X-linked human disease (PMID: 16973164). BTHS patients seem to lack acyl specificity and consequently, many potential cardiolipin species can exist (PMID: 16226238).

Proteins
Phosphatidate cytidylyltransferase 2 (CDS2, O95674); Cardiolipin synthase (CRLS1, Q9UJA2); CDP-diacylglycerol--glycerol-3-phosphate 3-phosphatidyltransferase, mitochondrial (PGS1, Q32NB8); Glycerol-3-phosphate acyltransferase 1, mitochondrial (GPAM, Q9HCL2); Glycerol-3-phosphate dehydrogenase [NAD(+)], cytoplasmic (GPD1, P21695); Phosphatidylglycerophosphatase and protein-tyrosine phosphatase 1 (PTPMT1, Q8WUK0); 1-acyl-sn-glycerol-3-phosphate acyltransferase epsilon (AGPAT5, Q9NUQ2)

Metabolites
(9Z,11Z)-Octadecadienoyl-CoA; CDP-DG(i-13:0/18:2(9Z,11Z)); CDP-DG(i-14:0/i-21:0); CL(i-13:0/18:2(9Z,11Z)/i-14:0/i-21:0); Coenzyme A; Cytidine monophosphate; Cytidine triphosphate; Dihydroxyacetone phosphate; Glycerol 3-phosphate; Hydrogen Ion; Isotridecanoyl-CoA; LPA(i-13:0/0:0); NAD; NADH; PA(i-13:0/18:2(9Z,11Z)); PG(i-13:0/18:2(9Z,11Z)); PGP(i-13:0/18:2(9Z,11Z)); Phosphate; Pyrophosphate; Water

Reactions
1. NADH + Dihydroxyacetone phosphate + Hydrogen Ion => NAD + Glycerol 3-phosphate; catalysed by Glycerol-3-phosphate dehydrogenase [NAD(+)], cytoplasmic (GPD1)
2. Isotridecanoyl-CoA + Glycerol 3-phosphate => Coenzyme A + LPA(i-13:0/0:0); catalysed by Glycerol-3-phosphate acyltransferase 1, mitochondrial (GPAM)
3. LPA(i-13:0/0:0) + (9Z,11Z)-Octadecadienoyl-CoA => PA(i-13:0/18:2(9Z,11Z)) + Coenzyme A; catalysed by 1-acyl-sn-glycerol-3-phosphate acyltransferase epsilon (AGPAT5)
4. PA(i-13:0/18:2(9Z,11Z)) + Cytidine triphosphate => CDP-DG(i-13:0/18:2(9Z,11Z)) + Pyrophosphate; catalysed by Phosphatidate cytidylyltransferase 2 (CDS2); EC 2.7.7.41
5. CDP-DG(i-13:0/18:2(9Z,11Z)) + Glycerol 3-phosphate => Cytidine monophosphate + PGP(i-13:0/18:2(9Z,11Z)); catalysed by CDP-diacylglycerol--glycerol-3-phosphate 3-phosphatidyltransferase, mitochondrial (PGS1); EC 2.7.8.5
6. Water + PGP(i-13:0/18:2(9Z,11Z)) => PG(i-13:0/18:2(9Z,11Z)) + Phosphate; catalysed by Phosphatidylglycerophosphatase and protein-tyrosine phosphatase 1 (PTPMT1)
7. PG(i-13:0/18:2(9Z,11Z)) + CDP-DG(i-14:0/i-21:0) => Cytidine monophosphate + CL(i-13:0/18:2(9Z,11Z)/i-14:0/i-21:0); catalysed by Cardiolipin synthase (CRLS1)

Linked pathways
Glycolysis via Dihydroxyacetone phosphate

References
PMID 16678169, PMID 21173190, PMID 22409430, PMID 18238778, PMID 16460752, PMID 24549054, PMID 7772607, PMID 14702039, PMID 17974005